# De Novo Triacylglycerol Biosynthesis TG(18:1(9Z)/20:2(11Z,14Z)/24:1(15Z)) (SMP0090545, PW091565)

Organism: Rattus norvegicus
Category: Metabolic

## Description
A triglyceride (TG, triacylglycerol, TAG, or triacylglyceride) is an ester derived from glycerol and three fatty acids. Triglycerides are the main constituents of body fat in humans and other animals, as well as vegetable fat. They are also present in the blood to enable the bidirectional transference of adipose fat and blood glucose from the liver, and are a major component of human skin oils (Wikipedia). De novo biosynthesis of triglycerides is also known as the phosphatidic acid pathway, and it is mainly associated with the liver and adipose tissue. All membrane-localized enzymes are coloured dark green in the image. First, dihydroxyacetone phosphate (or glycerone phosphate) from glycolysis is used by the cytosolic enzyme glycerol-3-phosphate dehydrogenase [NAD(+)] to synthesize sn-glycerol 3-phosphate. Second, the mitochondrial outer membrane enzyme glycerol-3-phosphate acyltransferase esterifies an acyl-group to the sn-1 position of sn-glycerol 3-phosphate to form 1-acyl-sn-glycerol 3-phosphate (lysophosphatidic acid or LPA). The next three steps are localized to the endoplasmic reticulum membrane. The enzyme 1-acyl-sn-glycerol-3-phosphate acyltransferase converts LPA into phosphatidic acid (1,2-diacyl-sn-glycerol 3-phosphate) by esterifying an acyl-group to the sn-2 position of the glycerol backbone. Next, magnesium-dependent phosphatidate phosphatase catalyzes the conversion of phosphatidic acid into diacylglycerol. Last, the enzyme diacylglycerol O-acyltransferase synthesizes triacylglycerol from diacylglycerol and a fatty acyl-CoA.

## Proteins
Glycerol-3-phosphate dehydrogenase [NAD(+)] (Gpd1l, D3ZAP9); Glycerol-3-phosphate acyltransferase 2, mitochondrial (Gpat2, D3ZI76); 1-acylglycerol-3-phosphate O-acyltransferase 1; Lipin 2; Diacylglycerol O-acyltransferase 1 (Dgat1, Q9ERM3)

## Metabolites
Coenzyme A; DG(18:1(9Z)/20:2(11Z,14Z)/0:0); Dihydroxyacetone phosphate; Eicosadienoyl-CoA; Glycerol 3-phosphate; Hydrogen Ion; LPA(18:1(9Z)/0:0); NAD; NADH; Nervonoyl-CoA; Oleoyl-CoA; PA(18:1(9Z)/20:2(11Z,14Z)); Phosphate; TG(18:1(9Z)/20:2(11Z,14Z)/24:1(15Z)); Water

## Reactions
1. NADH + Dihydroxyacetone phosphate + Hydrogen Ion => NAD + Glycerol 3-phosphate; catalyst: Glycerol-3-phosphate dehydrogenase [NAD(+)], cytoplasmic (Gpd1l)
2. Oleoyl-CoA + Glycerol 3-phosphate => Coenzyme A + LPA(18:1(9Z)/0:0); catalyst: Glycerol-3-phosphate acyltransferase 2, mitochondrial (Gpat2)
3. Transport: LPA(18:1(9Z)/0:0) [Mitochondrial Outer Membrane] => LPA(18:1(9Z)/0:0) [Endoplasmic Reticulum Membrane]
4. LPA(18:1(9Z)/0:0) + Eicosadienoyl-CoA => Coenzyme A + PA(18:1(9Z)/20:2(11Z,14Z)); catalyst: 1-acylglycerol-3-phosphate O-acyltransferase 1
5. Water + PA(18:1(9Z)/20:2(11Z,14Z)) => DG(18:1(9Z)/20:2(11Z,14Z)/0:0) + Phosphate; catalyst: Lipin 2
6. Nervonoyl-CoA + DG(18:1(9Z)/20:2(11Z,14Z)/0:0) => Coenzyme A + TG(18:1(9Z)/20:2(11Z,14Z)/24:1(15Z)); catalyst: Diacylglycerol O-acyltransferase (Dgat1)

## Linked pathways
Glycolysis via Dihydroxyacetone phosphate